pentachlorophenol degradation in an organism or community that the file does not name
Subsystem of 382_genome (pavan-kumar-s/community_modelling), a genome-scale metabolic model of an organism or community that the file does not name. It holds 28 reactions and 8 genes.

- H+ + NADH + Maleylacetate => NAD + 3-Oxoadipate in the cytosol. 3-oxoadipate:NAD+ oxidoreductase (EC 1.3.1.32), encoded by NODE_1_3634426_3632957 or NODE_1_2304621_2303086 or NODE_1_39942_41363 or NODE_1_1273578_1275023 or NODE_1_16420_17856 or NODE_1_124058_122715.
- H+ + NADPH + Maleylacetate => NADP + 3-Oxoadipate in the cytosol. 3-oxoadipate:NADP+ oxidoreductase (EC 1.3.1.32), encoded by NODE_1_3634426_3632957 or NODE_1_2304621_2303086 or NODE_1_39942_41363 or NODE_1_1273578_1275023 or NODE_1_16420_17856 or NODE_1_124058_122715.
- S-(2,2-Dichloro-1-hydroxy)ethyl glutathione => GSH + 2,2-Dichloroacetaldehyde in the cytosol. S-(2,2-dichloro-1-hydroxy)ethyl-glutathione 2,2-dichloroacetaldehyde-lyase (glutathione-forming) (EC 2.5.1.18), encoded by NODE_1_207447_208049.
- 2 GSH + Tetrachlorohydroquinone <=> H+ + Oxidized glutathione + Cl- + 2,3,6-Trichlorohydroquinone in the cytosol. rxn03702 (EC 1.8.5.7), encoded by NODE_1_1802454_1803404.
- 2 GSH + 2,3,6-Trichlorohydroquinone <=> H+ + Oxidized glutathione + Cl- + 2,6-Dichlorohydroquinone in the cytosol. rxn03703 (EC 2.5.1.18), encoded by NODE_1_207447_208049.
- GSH + 2,2-Dichlorooxirane <=> H+ + Cl- + 2-(S-Glutathionyl)acetyl chloride in the cytosol. 1,1-dichloroethylene-epoxide:glutathione S-(chloroepoxyethyl)transferase [2-(S-glutathionyl)acetyl-chloride-forming] (EC 2.5.1.18), encoded by NODE_1_207447_208049.
- GSH + Chloroacetyl chloride <=> H+ + Cl- + S-(2-Chloroacetyl)glutathione in the cytosol. chloroacetyl-chloride:glutathione S-chloroacetyltransferase (EC 2.5.1.18), encoded by NODE_1_207447_208049.
- GSH + TCE <=> H+ + Cl- + DCVG in the cytosol. trichloroethene:glutathione S-(1,2-dichlorovinyl)transferase (EC 2.5.1.18), encoded by NODE_1_207447_208049.
- GSH + 2-(S-Glutathionyl)acetyl chloride <=> H+ + Cl- + 2-(S-Glutathionyl)acetyl glutathione in the cytosol. 2-(S-glutathionyl)acetyl-chloride:glutathione 2-(S-glutathionyl)acetyltransferase (EC 2.5.1.18), encoded by NODE_1_207447_208049.
- GSH + (1R,2S)-Naphthalene epoxide <=> (1R)-Hydroxy-(2R)-glutathionyl-1,2-dihydronaphthalene in the cytosol. (1R)-hydroxy-(2R)-glutathionyl-1,2-dihydronaphthalene glutathione-lyase (epoxide-forming) (EC 2.5.1.18), encoded by NODE_1_207447_208049.
- GSH + (1S,2R)-Naphthalene epoxide <=> (1R)-Glutathionyl-(2R)-hydroxy-1,2-dihydronaphthalene in the cytosol. (1R)-glutathionyl-(2R)-hydroxy-1,2-dihydronaphthalene glutathione-lyase (epoxide-forming) (EC 2.5.1.18), encoded by NODE_1_207447_208049.
- GSH + (1S,2R)-Naphthalene epoxide <=> (1S)-Hydroxy-(2S)-glutathionyl-1,2-dihydronaphthalene in the cytosol. (1S)-hydroxy-(2S)-glutathionyl-1,2-dihydronaphthalene glutathione-lyase (epoxide-forming) (EC 2.5.1.18), encoded by NODE_1_207447_208049.
- GSH + 1-Nitronaphthalene-7,8-oxide <=> 1-Nitro-7-hydroxy-8-glutathionyl-7,8-dihydronaphthalene in the cytosol. 1-nitro-7-hydroxy-8-glutathionyl-7,8-dihydronaphthalene glutathione-lyase (epoxide-forming) (EC 2.5.1.18), encoded by NODE_1_207447_208049.
- GSH + 1-Nitronaphthalene-7,8-oxide <=> 1-Nitro-7-glutathionyl-8-hydroxy-7,8-dihydronaphthalene in the cytosol. 1-nitro-7-glutathionyl-8-hydroxy-7,8-dihydronaphthalene glutathione-lyase (epoxide-forming) (EC 2.5.1.18), encoded by NODE_1_207447_208049.
- GSH + 1-Nitronaphthalene-5,6-oxide <=> 1-Nitro-5-hydroxy-6-glutathionyl-5,6-dihydronaphthalene in the cytosol. 1-nitro-5-hydroxy-6-glutathionyl-5,6-dihydronaphthalene glutathione-lyase (epoxide-forming) (EC 2.5.1.18), encoded by NODE_1_207447_208049.
- GSH + 1-Nitronaphthalene-5,6-oxide <=> 1-Nitro-5-glutathionyl-6-hydroxy-5,6-dihydronaphthalene in the cytosol. 1-nitro-5-glutathionyl-6-hydroxy-5,6-dihydronaphthalene glutathione-lyase (epoxide-forming) (EC 2.5.1.18), encoded by NODE_1_207447_208049.
- GSH + Bromobenzene-3,4-oxide <=> 3,4-Dihydro-3-hydroxy-4-S-glutathionyl bromobenzene in the cytosol. 3,4-dihydro-3-hydroxy-4-S-glutathionyl bromobenzene glutathione-lyase (epoxide-forming) (EC 2.5.1.18), encoded by NODE_1_207447_208049.
- GSH + Bromobenzene-2,3-oxide <=> 2,3-Dihydro-2-S-glutathionyl-3-hydroxy bromobenzene in the cytosol. 2,3-dihydro-2-S-glutathionyl-3-hydroxy bromobenzene glutathione-lyase (epoxide-forming) (EC 2.5.1.18), encoded by NODE_1_207447_208049.
- GSH + Benzo[a]pyrene-4,5-oxide <=> 4,5-Dihydro-4-hydroxy-5-S-glutathionyl-benzo[a]pyrene in the cytosol. 4,5-dihydro-4-hydroxy-5-S-glutathionyl-benzo[a]pyrene glutathione-lyase (epoxide-forming) (EC 2.5.1.18), encoded by NODE_1_207447_208049.
- GSH + Benzo[a]pyrene-7,8-diol <=> H2O + 7,8-Dihydro-7-hydroxy-8-S-glutathionyl-benzo[a]pyrene in the cytosol. 7,8-dihydro-7-hydroxy-8-S-glutathionyl-benzo[a]pyrene hydrolase (EC 2.5.1.18), encoded by NODE_1_207447_208049.
- GSH + Benzo[a]pyrene-cis-7,8-dihydrodiol <=> H2O + 7,8-Dihydro-7-hydroxy-8-S-glutathionyl-benzo[a]pyrene in the cytosol. 7,8-dihydro-7-hydroxy-8-S-glutathionyl-benzo[a]pyrene hydrolase (EC 2.5.1.18), encoded by NODE_1_207447_208049.
- GSH + 1,2-Dibromoethane <=> H+ + 2 HBr + Glutathione episulfonium ion in the cytosol. 1,2-dibromoethane:glutathione ethylenetransferase (episulfonium-forming) (EC 2.5.1.18), encoded by NODE_1_207447_208049.
- GSH + 2-Bromoacetaldehyde <=> H+ + HBr + S-(Formylmethyl)glutathione in the cytosol. 2-bromoacetaldehyde:glutathione S-(formylmethyl)transferase (EC 2.5.1.18), encoded by NODE_1_207447_208049.
- GSH + RX <=> H+ + HX + R-S-Glutathione in the cytosol. RX:glutathione R-transferase (EC 2.5.1.18), encoded by NODE_1_207447_208049.
- GSH + R-CN <=> H+ + HCN + R-S-Glutathione in the cytosol. R-nitrile:glutathione R-transferase (EC 2.5.1.18), encoded by NODE_1_207447_208049.
- GSH + Aldophosphamide => H2O + 4-Glutathionyl cyclophosphamide in the cytosol. 4-glutathionyl cyclophosphamide hydrolase (EC 2.5.1.18), encoded by NODE_1_207447_208049.
- GSH + 2,3-Epoxyaflatoxin B1 <=> Aflatoxin B1exo-8,9-epoxide-GSH in the cytosol. glutathione-S-transferase (EC 2.5.1.18), encoded by NODE_1_207447_208049.
- H+ + NADH + 5-Methylmaleylacetate => NAD + 2-Methyl-3-oxoadipate in the cytosol. maleylacetate reductase (EC 1.3.1.32), encoded by NODE_1_3634426_3632957 or NODE_1_2304621_2303086 or NODE_1_39942_41363 or NODE_1_1273578_1275023 or NODE_1_16420_17856 or NODE_1_124058_122715.